Listeria_monocytogenes_FSL_J1-194_SEED_model (yw595/SEED): Macromolecule biosynthesis (part 22 of 76)
Organism: Listeria monocytogenes
3 reactions and 139 genes.

reaction | equation | compartment | EC | gene rule | PMID
(continued) peg.1900 and peg.1466) or (peg.3422 and peg.2910 and peg.2909 and peg.2925 and peg.2915 and peg.3530 and peg.2912 and peg.2924 and peg.2923 and peg.2825 and peg.1918 and peg.1494 and peg.2384 and peg.1032 and peg.1468 and peg.2952 and peg.1636 and peg.1629 and peg.2919 and peg.1375 and peg.2901 and peg.1031 and peg.1551 and peg.1749 and peg.3412 and peg.2907 and peg.1829 and peg.1440 and peg.3194 and peg.2922 and peg.2889 and peg.3544 and peg.1821 and peg.1780 and peg.3063 and peg.2902 and peg.2926 and peg.1173 and peg.1362 and peg.3259 and peg.3261 and peg.2842 and peg.2918 and peg.2917 and peg.2075 and peg.2953 and peg.3360 and peg.2921 and peg.2890 and peg.1795 and peg.2911 and peg.2916 and peg.1748 and peg.2908 and peg.1420 and peg.1441 and peg.1482 and peg.1750 and peg.1194 and peg.2920 and peg.2927 and peg.1387 and peg.1361 and peg.1549 and peg.3267 and peg.3545 and peg.1783 and peg.2928 and peg.2903 and peg.3536 and peg.2899 and peg.1900 and peg.1466) or (peg.3422 and peg.2910 and peg.2909 and peg.2925 and peg.2915 and peg.3530 and peg.2913 and peg.2924 and peg.2923 and peg.2825 and peg.1918 and peg.1494 and peg.2384 and peg.1032 and peg.1468 and peg.2952 and peg.1636 and peg.1629 and peg.2919 and peg.1375 and peg.2901 and peg.1031 and peg.1551 and peg.1749 and peg.3412 and peg.2907 and peg.1829 and peg.1440 and peg.3194 and peg.2922 and peg.2889 and peg.3544 and peg.1821 and peg.1780 and peg.3063 and peg.2902 and peg.2926 and peg.1173 and peg.1362 and peg.3259 and peg.3261 and peg.2842 and peg.2918 and peg.2917 and peg.2075 and peg.2953 and peg.3360 and peg.2921 and peg.2890 and peg.1795 and peg.2911 and peg.2916 and peg.1748 and peg.2908 and peg.1420 and peg.1441 and peg.1482 and peg.1750 and peg.1194 and peg.2920 and peg.2927 and peg.1387 and peg.1361 and peg.1549 and peg.3267 and peg.3545 and peg.1783 and peg.2928 and peg.2903 and peg.3536 and peg.2899 and peg.1900 and peg.1466) or (peg.3422 and peg.2910 and peg.2909 and peg.2925 and peg.2915 and peg.3530 and peg.2912 and peg.2924 and peg.2923 and peg.2825 and peg.1918 and peg.1493 and peg.2385 and peg.1032 and peg.1468 and peg.2952 and peg.1635 and peg.1630 and peg.2919 and peg.1375 and peg.2901 and peg.1031 and peg.1551 and peg.1749 and peg.3412 and peg.2907 and peg.1829 and peg.1440 and peg.3194 and peg.2922 and peg.2889 and peg.3544 and peg.1821 and peg.1780 and peg.3063 and peg.2902 and peg.2926 and peg.1173 and peg.1362 and peg.3259 and peg.3261 and peg.2842 and peg.2918 and peg.2917 and peg.2075 and peg.2953 and peg.3360 and peg.2921 and peg.2890 and peg.1795 and peg.2911 and peg.2916 and peg.1748 and peg.2908 and peg.1420 and peg.1441 and peg.1482 and peg.1750 and peg.1194 and peg.2920 and peg.2927 and peg.1387 and peg.1361 and peg.1549 and peg.3267 and peg.3545 and peg.1783 and peg.2928 and peg.2903 and peg.3536 and peg.2899 and peg.1900 and peg.1466) or (peg.3422 and peg.2910 and peg.2909 and peg.2925 and peg.2915 and peg.3530 and peg.2913 and peg.2924 and peg.2923 and peg.2825 and peg.1918 and peg.1493 and peg.2385 and peg.1032 and peg.1468 and peg.2952 and peg.1635 and peg.1630 and peg.2919 and peg.1375 and peg.2901 and peg.1031 and peg.1551 and peg.1749 and peg.3412 and peg.2907 and peg.1829 and peg.1440 and peg.3194 and peg.2922 and peg.2889 and peg.3544 and peg.1821 and peg.1780 and peg.3063 and peg.2902 and peg.2926 and peg.1173 and peg.1362 and peg.3259 and peg.3261 and peg.2842 and peg.2918 and peg.2917 and peg.2075 and peg.2953 and peg.3360 and peg.2921 and peg.2890 and peg.1795 and peg.2911 and peg.2916 and peg.1748 and peg.2908 and peg.1420 and peg.1441 and peg.1482 and peg.1750 and peg.1194 and peg.2920 and peg.2927 and peg.1387 and peg.1361 and peg.1549 and peg.3267 and peg.3545 and peg.1783 and peg.2928 and peg.2903 and peg.3536 and peg.2899 and peg.1900 and peg.1466) or (peg.3422 and peg.2910 and peg.2909 and peg.2925 and peg.2915 and peg.3530 and peg.2912 and peg.2924 and peg.2923 and peg.2825 and peg.1918 and peg.1494 and peg.2385 and peg.1032 and peg.1468 and peg.2952 and peg.1635 and peg.1630 and peg.2919 and peg.1375 and peg.2901 and peg.1031 and peg.1551 and peg.1749 and peg.3412 and peg.2907 and peg.1829 and peg.1440 and peg.3194 and peg.2922 and peg.2889 and peg.3544 and peg.1821 and peg.1780 and peg.3063 and peg.2902 and peg.2926 and peg.1173 and peg.1362 and peg.3259 and peg.3261 and peg.2842 and peg.2918 and peg.2917 and peg.2075 and peg.2953 and peg.3360 and peg.2921 and peg.2890 and peg.1795 and peg.2911 and peg.2916 and peg.1748 and peg.2908 and peg.1420 and peg.1441 and peg.1482 and peg.1750 and peg.1194 and peg.2920 and peg.2927 and peg.1387 and peg.1361 and peg.1549 and peg.3267 and peg.3545 and peg.1783 and peg.2928 and peg.2903 and peg.3536 and peg.2899 and peg.1900 and peg.1466) or (peg.3422 and peg.2910 and peg.2909 and peg.2925 and peg.2915 and peg.3530 and peg.2913 and peg.2924 and peg.2923 and peg.2825 and peg.1918 and peg.1494 and peg.2385 and peg.1032 and peg.1468 and peg.2952 and peg.1635 and peg.1630 and peg.2919 and peg.1375 and peg.2901 and peg.1031 and peg.1551 and peg.1749 and peg.3412 and peg.2907 and peg.1829 and peg.1440 and peg.3194 and peg.2922 and peg.2889 and peg.3544 and peg.1821 and peg.1780 and peg.3063 and peg.2902 and peg.2926 and peg.1173 and peg.1362 and peg.3259 and peg.3261 and peg.2842 and peg.2918 and peg.2917 and peg.2075 and peg.2953 and peg.3360 and peg.2921 and peg.2890 and peg.1795 and peg.2911 and peg.2916 and peg.1748 and peg.2908 and peg.1420 and peg.1441 and peg.1482 and peg.1750 and peg.1194 and peg.2920 and peg.2927 and peg.1387 and peg.1361 and peg.1549 and peg.3267 and peg.3545 and peg.1783 and peg.2928 and peg.2903 and peg.3536 and peg.2899 and peg.1900 and peg.1466) or (peg.3422 and peg.2910 and peg.2909 and peg.2925 and peg.2915 and peg.3530 and peg.2912 and peg.2924 and peg.2923 and peg.2825 and peg.1918 and peg.1493 and peg.2384 and peg.1032 and peg.1468 and peg.2952 and peg.1635 and peg.1630 and peg.2919 and peg.1375 and peg.2901 and peg.1031 and peg.1551 and peg.1749 and peg.3412 and peg.2907 and peg.1829 and peg.1440 and peg.3194 and peg.2922 and peg.2889 and peg.3544 and peg.1821 and peg.1780 and peg.3063 and peg.2902 and peg.2926 and peg.1173 and peg.1362 and peg.3259 and peg.3261 and peg.2842 and peg.2918 and peg.2917 and peg.2075 and peg.2953 and peg.3360 and peg.2921 and peg.2890 and peg.1795 and peg.2911 and peg.2916 and peg.1748 and peg.2908 and peg.1420 and peg.1441 and peg.1482 and peg.1750 and peg.1194 and peg.2920 and peg.2927 and peg.1387 and peg.1361 and peg.1549 and peg.3267 and peg.3545 and peg.1783 and peg.2928 and peg.2903 and peg.3536 and peg.2899 and peg.1900 and peg.1466) or (peg.3422 and peg.2910 and peg.2909 and peg.2925 and peg.2915 and peg.3530 and peg.2913 and peg.2924 and peg.2923 and peg.2825 and peg.1918 and peg.1493 and peg.2384 and peg.1032 and peg.1468 and peg.2952 and peg.1635 and peg.1630 and peg.2919 and peg.1375 and peg.2901 and peg.1031 and peg.1551 and peg.1749 and peg.3412 and peg.2907 and peg.1829 and peg.1440 and peg.3194 and peg.2922 and peg.2889 and peg.3544 and peg.1821 and peg.1780 and peg.3063 and peg.2902 and peg.2926 and peg.1173 and peg.1362 and peg.3259 and peg.3261 and peg.2842 and peg.2918 and peg.2917 and peg.2075 and peg.2953 and peg.3360 and peg.2921 and peg.2890 and peg.1795 and peg.2911 and peg.2916 and peg.1748 and peg.2908 and peg.1420 and peg.1441 and peg.1482 and peg.1750 and peg.1194 and peg.2920 and peg.2927 and peg.1387 and peg.1361 and peg.1549 and peg.3267 and peg.3545 and peg.1783 and peg.2928 and peg.2903 and peg.3536 and peg.2899 and peg.1900 and peg.1466) or (peg.3422 and peg.2910 and peg.2909 and peg.2925 and peg.2915 and peg.3530 and peg.2912 and peg.2924 and peg.2923 and peg.2825 and peg.1918 and peg.1494 and peg.2384 and peg.1032 and peg.1468 and peg.2952 and peg.1635 and peg.1630 and peg.2919 and peg.1375 and peg.2901 and peg.1031 and peg.1551 and peg.1749 and peg.3412 and peg.2907 and peg.1829 and peg.1440 and peg.3194 and peg.2922 and peg.2889 and peg.3544 and peg.1821 and peg.1780 and peg.3063 and peg.2902 and peg.2926 and peg.1173 and peg.1362 and peg.3259 and peg.3261 and peg.2842 and peg.2918 and peg.2917 and peg.2075 and peg.2953 and peg.3360 and peg.2921 and peg.2890 and peg.1795 and peg.2911 and peg.2916 and peg.1748 and peg.2908 and peg.1420 and peg.1441 and peg.1482 and peg.1750 and peg.1194 and peg.2920 and peg.2927 and peg.1387 and peg.1361 and peg.1549 and peg.3267 and peg.3545 and peg.1783 and peg.2928 and peg.2903 and peg.3536 and peg.2899 and peg.1900 and peg.1466) or (peg.3422 and peg.2910 and peg.2909 and peg.2925 and peg.2915 and peg.3530 and peg.2913 and peg.2924 and peg.2923 and peg.2825 and peg.1918 and peg.1494 and peg.2384 and peg.1032 and peg.1468 and peg.2952 and peg.1635 and peg.1630 and peg.2919 and peg.1375 and peg.2901 and peg.1031 and peg.1551 and peg.1749 and peg.3412 and peg.2907 and peg.1829 and peg.1440 and peg.3194 and peg.2922 and peg.2889 and peg.3544 and peg.1821 and peg.1780 and peg.3063 and peg.2902 and peg.2926 and peg.1173 and peg.1362 and peg.3259 and peg.3261 and peg.2842 and peg.2918 and peg.2917 and peg.2075 and peg.2953 and peg.3360 and peg.2921 and peg.2890 and peg.1795 and peg.2911 and peg.2916 and peg.1748 and peg.2908 and peg.1420 and peg.1441 and peg.1482 and peg.1750 and peg.1194 and peg.2920 and peg.2927 and peg.1387 and peg.1361 and peg.1549 and peg.3267 and peg.3545 and peg.1783 and peg.2928 and peg.2903 and peg.3536 and peg.2899 and peg.1900 and peg.1466) or (peg.3422 and peg.2910 and peg.2909 and peg.2925 and peg.2915 and peg.3530 and peg.2912 and peg.2924 and peg.2923 and peg.2825 and peg.1918 and peg.1493 and peg.2385 and peg.1032 and peg.1468 and peg.2952 and peg.1636 and peg.1630 and peg.2919 and peg.1375 and peg.2901 and peg.1031 and peg.1551 and peg.1749 and peg.3412 and peg.2907 and peg.1829 and peg.1440 and peg.3194 and peg.2922 and peg.2889 and peg.3544 and peg.1821 and peg.1780 and peg.3063 and peg.2902 and peg.2926 and peg.1173 and peg.1362 and peg.3259 and peg.3261 and peg.2842 and peg.2918 and peg.2917 and peg.2075 and peg.2953 and peg.3360 and peg.2921 and peg.2890 and peg.1795 and peg.2911 and peg.2916 and peg.1748 and peg.2908 and peg.1420 and peg.1441 and peg.1482 and peg.1750 and peg.1194 and peg.2920 and peg.2927 and peg.1387 and peg.1361 and peg.1549 and peg.3267 and peg.3545 and peg.1783 and peg.2928 and peg.2903 and peg.3536 and peg.2899 and peg.1900 and peg.1466) or (peg.3422 and peg.2910 and peg.2909 and peg.2925 and peg.2915 and peg.3530 and peg.2913 and peg.2924 and peg.2923 and peg.2825 and peg.1918 and peg.1493 and peg.2385 and peg.1032 and peg.1468 and peg.2952 and peg.1636 and peg.1630 and peg.2919 and peg.1375 and peg.2901 and peg.1031 and peg.1551 and peg.1749 and peg.3412 and peg.2907 and peg.1829 and peg.1440 and peg.3194 and peg.2922 and peg.2889 and peg.3544 and peg.1821 and peg.1780 and peg.3063 and peg.2902 and peg.2926 and peg.1173 and peg.1362 and peg.3259 and peg.3261 and peg.2842 and peg.2918 and peg.2917 and peg.2075 and peg.2953 and peg.3360 and peg.2921 and peg.2890 and peg.1795 and peg.2911 and peg.2916 and peg.1748 and peg.2908 and peg.1420 and peg.1441 and peg.1482 and peg.1750 and peg.1194 and peg.2920 and peg.2927 and peg.1387 and peg.1361 and peg.1549 and peg.3267 and peg.3545 and peg.1783 and peg.2928 and peg.2903 and peg.3536 and peg.2899 and peg.1900 and peg.1466) or (peg.3422 and peg.2910 and peg.2909 and peg.2925 and peg.2915 and peg.3530 and peg.2912 and peg.2924 and peg.2923 and peg.2825 and peg.1918 and peg.1494 and peg.2385 and peg.1032 and peg.1468 and peg.2952 and peg.1636 and peg.1630 and peg.2919 and peg.1375 and peg.2901 and peg.1031 and peg.1551 and peg.1749 and peg.3412 and peg.2907 and peg.1829 and peg.1440 and peg.3194 and peg.2922 and peg.2889 and peg.3544 and peg.1821 and peg.1780 and peg.3063 and peg.2902 and peg.2926 and peg.1173 and peg.1362 and peg.3259 and peg.3261 and peg.2842 and peg.2918 and peg.2917 and peg.2075 and peg.2953 and peg.3360 and peg.2921 and peg.2890 and peg.1795 and peg.2911 and peg.2916 and peg.1748 and peg.2908 and peg.1420 and peg.1441 and peg.1482 and peg.1750 and peg.1194 and peg.2920 and peg.2927 and peg.1387 and peg.1361 and peg.1549 and peg.3267 and peg.3545 and peg.1783 and peg.2928 and peg.2903 and peg.3536 and peg.2899 and peg.1900 and peg.1466) or (peg.3422 and peg.2910 and peg.2909 and peg.2925 and peg.2915 and peg.3530 and peg.2913 and peg.2924 and peg.2923 and peg.2825 and peg.1918 and peg.1494 and peg.2385 and peg.1032 and peg.1468 and peg.2952 and peg.1636 and peg.1630 and peg.2919 and peg.1375 and peg.2901 and peg.1031 and peg.1551 and peg.1749 and peg.3412 and peg.2907 and peg.1829 and peg.1440 and peg.3194 and peg.2922 and peg.2889 and peg.3544 and peg.1821 and peg.1780 and peg.3063 and peg.2902 and peg.2926 and peg.1173 and peg.1362 and peg.3259 and peg.3261 and peg.2842 and peg.2918 and peg.2917 and peg.2075 and peg.2953 and peg.3360 and peg.2921 and peg.2890 and peg.1795 and peg.2911 and peg.2916 and peg.1748 and peg.2908 and peg.1420 and peg.1441 and peg.1482 and peg.1750 and peg.1194 and peg.2920 and peg.2927 and peg.1387 and peg.1361 and peg.1549 and peg.3267 and peg.3545 and peg.1783 and peg.2928 and peg.2903 and peg.3536 and peg.2899 and peg.1900 and peg.1466) or (peg.3422 and peg.2910 and peg.2909 and peg.2925 and peg.2915 and peg.3530 and peg.2912 and peg.2924 and peg.2923 and peg.2825 and peg.1918 and peg.1493 and peg.2384 and peg.1032 and peg.1468 and peg.2952 and peg.1636 and peg.1630 and peg.2919 and peg.1375 and peg.2901 and peg.1031 and peg.1551 and peg.1749 and peg.3412 and peg.2907 and peg.1829 and peg.1440 and peg.3194 and peg.2922 and peg.2889 and peg.3544 and peg.1821 and peg.1780 and peg.3063 and peg.2902 and peg.2926 and peg.1173 and peg.1362 and peg.3259 and peg.3261 and peg.2842 and peg.2918 and peg.2917 and peg.2075 and peg.2953 and peg.3360 and peg.2921 and peg.2890 and peg.1795 and peg.2911 and peg.2916 and peg.1748 and peg.2908 and peg.1420 and peg.1441 and peg.1482 and peg.1750 and peg.1194 and peg.2920 and peg.2927 and peg.1387 and peg.1361 and peg.1549 and peg.3267 and peg.3545 and peg.1783 and peg.2928 and peg.2903 and peg.3536 and peg.2899 and peg.1900 and peg.1466) or (peg.3422 and peg.2910 and peg.2909 and peg.2925 and peg.2915 and peg.3530 and peg.2913 and peg.2924 and peg.2923 and peg.2825 and peg.1918 and peg.1493 and peg.2384 and peg.1032 and peg.1468 and peg.2952 and peg.1636 and peg.1630 and peg.2919 and peg.1375 and peg.2901 and peg.1031 and peg.1551 and peg.1749 and peg.3412 and peg.2907 and peg.1829 and peg.1440 and peg.3194 and peg.2922 and peg.2889 and peg.3544 and peg.1821 and peg.1780 and peg.3063 and peg.2902 and peg.2926 and peg.1173 and peg.1362 and peg.3259 and peg.3261 and peg.2842 and peg.2918 and peg.2917 and peg.2075 and peg.2953 and peg.3360 and peg.2921 and peg.2890 and peg.1795 and peg.2911 and peg.2916 and peg.1748 and peg.2908 and peg.1420 and peg.1441 and peg.1482 and peg.1750 and peg.1194 and peg.2920 and peg.2927 and peg.1387 and peg.1361 and peg.1549 and peg.3267 and peg.3545 and peg.1783 and peg.2928 and peg.2903 and peg.3536 and peg.2899 and peg.1900 and peg.1466) or (peg.3422 and peg.2910 and peg.2909 and peg.2925 and peg.2915 and peg.3530 and peg.2912 and peg.2924 and peg.2923 and peg.2825 and peg.1918 and peg.1494 and peg.2384 and peg.1032 and peg.1468 and peg.2952 and peg.1636 and peg.1630 and peg.2919 and peg.1375 and peg.2901 and peg.1031 and peg.1551 and peg.1749 and peg.3412 and peg.2907 and peg.1829 and peg.1440 and peg.3194 and peg.2922 and peg.2889 and peg.3544 and peg.1821 and peg.1780 and peg.3063 and peg.2902 and peg.2926 and peg.1173 and peg.1362 and peg.3259 and peg.3261 and peg.2842 and peg.2918 and peg.2917 and peg.2075 and peg.2953 and peg.3360 and peg.2921 and peg.2890 and peg.1795 and peg.2911 and peg.2916 and peg.1748 and peg.2908 and peg.1420 and peg.1441 and peg.1482 and peg.1750 and peg.1194 and peg.2920 and peg.2927 and peg.1387 and peg.1361 and peg.1549 and peg.3267 and peg.3545 and peg.1783 and peg.2928 and peg.2903 and peg.3536 and peg.2899 and peg.1900 and peg.1466) or (peg.3422 and peg.2910 and peg.2909 and peg.2925 and peg.2915 and peg.3530 and peg.2913 and peg.2924 and peg.2923 and peg.2825 and peg.1918 and peg.1494 and peg.2384 and peg.1032 and peg.1468 and peg.2952 and peg.1636 and peg.1630 and peg.2919 and peg.1375 and peg.2901 and peg.1031 and peg.1551 and peg.1749 and peg.3412 and peg.2907 and peg.1829 and peg.1440 and peg.3194 and peg.2922 and peg.2889 and peg.3544 and peg.1821 and peg.1780 and peg.3063 and peg.2902 and peg.2926 and peg.1173 and peg.1362 and peg.3259 and peg.3261 and peg.2842 and peg.2918 and peg.2917 and peg.2075 and peg.2953 and peg.3360 and peg.2921 and peg.2890 and peg.1795 and peg.2911 and peg.2916 and peg.1748 and peg.2908 and peg.1420 and peg.1441 and peg.1482 and peg.1750 and peg.1194 and peg.2920 and peg.2927 and peg.1387 and peg.1361 and peg.1549 and peg.3267 and peg.3545 and peg.1783 and peg.2928 and peg.2903 and peg.3536 and peg.2899 and peg.1900 and peg.1466) or (peg.3422 and peg.2910 and peg.2909 and peg.2925 and peg.2915 and peg.3530 and peg.2912 and peg.2924 and peg.2923 and peg.2825 and peg.1918 and peg.1493 and peg.2385 and peg.1032 and peg.1468 and peg.2952 and peg.1635 and peg.1629 and peg.2919 and peg.1375 and peg.2901 and peg.1031 and peg.1551 and peg.1749 and peg.3412 and peg.2907 and peg.1829 and peg.1440 and peg.3194 and peg.2922 and peg.2889 and peg.3544 and peg.1821 and peg.1780 and peg.3063 and peg.2902 and peg.2926 and peg.1174 and peg.1362 and peg.3259 and peg.3261 and peg.2842 and peg.2918 and peg.2917 and peg.2075 and peg.2953 and peg.3360 and peg.2921 and peg.2890 and peg.1795 and peg.2911 and peg.2916 and peg.1748 and peg.2908 and peg.1420 and peg.1441 and peg.1482 and peg.1750 and peg.1194 and peg.2920 and peg.2927 and peg.1387 and peg.1361 and peg.1549 and peg.3267 and peg.3545 and peg.1783 and peg.2928 and peg.2903 and peg.3536 and peg.2899 and peg.1900 and peg.1466) or (peg.3422 and peg.2910 and peg.2909 and peg.2925 and peg.2915 and peg.3530 and peg.2913 and peg.2924 and peg.2923 and peg.2825 and peg.1918 and peg.1493 and peg.2385 and peg.1032 and peg.1468 and peg.2952 and peg.1635 and peg.1629 and peg.2919 and peg.1375 and peg.2901 and peg.1031 and peg.1551 and peg.1749 and peg.3412 and peg.2907 and peg.1829 and peg.1440 and peg.3194 and peg.2922 and peg.2889 and peg.3544 and peg.1821 and peg.1780 and peg.3063 and peg.2902 and peg.2926 and peg.1174 and peg.1362 and peg.3259 and peg.3261 and peg.2842 and peg.2918 and peg.2917 and peg.2075 and peg.2953 and peg.3360 and peg.2921 and peg.2890 and peg.1795 and peg.2911 and peg.2916 and peg.1748 and peg.2908 and peg.1420 and peg.1441 and peg.1482 and peg.1750 and peg.1194 and peg.2920 and peg.2927 and peg.1387 and peg.1361 and peg.1549 and peg.3267 and peg.3545 and peg.1783 and peg.2928 and peg.2903 and peg.3536 and peg.2899 and peg.1900 and peg.1466) or (peg.3422 and peg.2910 and peg.2909 and peg.2925 and peg.2915 and peg.3530 and peg.2912 and peg.2924 and peg.2923 and peg.2825 and peg.1918 and peg.1494 and peg.2385 and peg.1032 and peg.1468 and peg.2952 and peg.1635 and peg.1629 and peg.2919 and peg.1375 and peg.2901 and peg.1031 and peg.1551 and peg.1749 and peg.3412 and peg.2907 and peg.1829 and peg.1440 and peg.3194 and peg.2922 and peg.2889 and peg.3544 and peg.1821 and peg.1780 and peg.3063 and peg.2902 and peg.2926 and peg.1174 and peg.1362 and peg.3259 and peg.3261 and peg.2842 and peg.2918 and peg.2917 and peg.2075 and peg.2953 and peg.3360 and peg.2921 and peg.2890 and peg.1795 and peg.2911 and peg.2916 and peg.1748 and peg.2908 and peg.1420 and peg.1441 and peg.1482 and peg.1750 and peg.1194 and peg.2920 and peg.2927 and peg.1387 and peg.1361 and peg.1549 and peg.3267 and peg.3545 and peg.1783 and peg.2928 and peg.2903 and peg.3536 and peg.2899 and peg.1900 and peg.1466) or (peg.3422 and peg.2910 and peg.2909 and peg.2925 and peg.2915 and peg.3530 and peg.2913 and peg.2924 and peg.2923 and peg.2825 and peg.1918 and peg.1494 and peg.2385 and peg.1032 and peg.1468 and peg.2952 and peg.1635 and peg.1629 and peg.2919 and peg.1375 and peg.2901 and peg.1031 and peg.1551 and peg.1749 and peg.3412 and peg.2907 and peg.1829 and peg.1440 and peg.3194 and peg.2922 and peg.2889 and peg.3544 and peg.1821 and peg.1780 and peg.3063 and peg.2902 and peg.2926 and peg.1174 and peg.1362 and peg.3259 and peg.3261 and peg.2842 and peg.2918 and peg.2917 and peg.2075 and peg.2953 and peg.3360 and peg.2921 and peg.2890 and peg.1795 and peg.2911 and peg.2916 and peg.1748 and peg.2908 and peg.1420 and peg.1441 and peg.1482 and peg.1750 and peg.1194 and peg.2920 and peg.2927 and peg.1387 and peg.1361 and peg.1549 and peg.3267 and peg.3545 and peg.1783 and peg.2928 and peg.2903 and peg.3536 and peg.2899 and peg.1900 and peg.1466) or (peg.3422 and peg.2910 and peg.2909 and peg.2925 and peg.2915 and peg.3530 and peg.2912 and peg.2924 and peg.2923 and peg.2825 and peg.1918 and peg.1493 and peg.2384 and peg.1032 and peg.1468 and peg.2952 and peg.1635 and peg.1629 and peg.2919 and peg.1375 and peg.2901 and peg.1031 and peg.1551 and peg.1749 and peg.3412 and peg.2907 and peg.1829 and peg.1440 and peg.3194 and peg.2922 and peg.2889 and peg.3544 and peg.1821 and peg.1780 and peg.3063 and peg.2902 and peg.2926 and peg.1174 and peg.1362 and peg.3259 and peg.3261 and peg.2842 and peg.2918 and peg.2917 and peg.2075 and peg.2953 and peg.3360 and peg.2921 and peg.2890 and peg.1795 and peg.2911 and peg.2916 and peg.1748 and peg.2908 and peg.1420 and peg.1441 and peg.1482 and peg.1750 and peg.1194 and peg.2920 and peg.2927 and peg.1387 and peg.1361 and peg.1549 and peg.3267 and peg.3545 and peg.1783 and peg.2928 and peg.2903 and peg.3536 and peg.2899 and peg.1900 and peg.1466) or (peg.3422 and peg.2910 and peg.2909 and peg.2925 and peg.2915 and peg.3530 and peg.2913 and peg.2924 and peg.2923 and peg.2825 and peg.1918 and peg.1493 and peg.2384 and peg.1032 and peg.1468 and peg.2952 and peg.1635 and peg.1629 and peg.2919 and peg.1375 and peg.2901 and peg.1031 and peg.1551 and peg.1749 and peg.3412 and peg.2907 and peg.1829 and peg.1440 and peg.3194 and peg.2922 and peg.2889 and peg.3544 and peg.1821 and peg.1780 and peg.3063 and peg.2902 and peg.2926 and peg.1174 and peg.1362 and peg.3259 and peg.3261 and peg.2842 and peg.2918 and peg.2917 and peg.2075 and peg.2953 and peg.3360 and peg.2921 and peg.2890 and peg.1795 and peg.2911 and peg.2916 and peg.1748 and peg.2908 and peg.1420 and peg.1441 and peg.1482 and peg.1750 and peg.1194 and peg.2920 and peg.2927 and peg.1387 and peg.1361 and peg.1549 and peg.3267 and peg.3545 and peg.1783 and peg.2928 and peg.2903 and peg.3536 and peg.2899 and peg.1900 and peg.1466) or (peg.3422 and peg.2910 and peg.2909 and peg.2925 and peg.2915 and peg.3530 and peg.2912 and peg.2924 and peg.2923 and peg.2825 and peg.1918 and peg.1494 and peg.2384 and peg.1032 and peg.1468 and peg.2952 and peg.1635 and peg.1629 and peg.2919 and peg.1375 and peg.2901 and peg.1031 and peg.1551 and peg.1749 and peg.3412 and peg.2907 and peg.1829 and peg.1440 and peg.3194 and peg.2922 and peg.2889 and peg.3544 and peg.1821 and peg.1780 and peg.3063 and peg.2902 and peg.2926 and peg.1174 and peg.1362 and peg.3259 and peg.3261 and peg.2842 and peg.2918 and peg.2917 and peg.2075 and peg.2953 and peg.3360 and peg.2921 and peg.2890 and peg.1795 and peg.2911 and peg.2916 and peg.1748 and peg.2908 and peg.1420 and peg.1441 and peg.1482 and peg.1750 and peg.1194 and peg.2920 and peg.2927 and peg.1387 and peg.1361 and peg.1549 and peg.3267 and peg.3545 and peg.1783 and peg.2928 and peg.2903 and peg.3536 and peg.2899 and peg.1900 and peg.1466) or (peg.3422 and peg.2910 and peg.2909 and peg.2925 and peg.2915 and peg.3530 and peg.2913 and peg.2924 and peg.2923 and peg.2825 and peg.1918 and peg.1494 and peg.2384 and peg.1032 and peg.1468 and peg.2952 and peg.1635 and peg.1629 and peg.2919 and peg.1375 and peg.2901 and peg.1031 and peg.1551 and peg.1749 and peg.3412 and peg.2907 and peg.1829 and peg.1440 and peg.3194 and peg.2922 and peg.2889 and peg.3544 and peg.1821 and peg.1780 and peg.3063 and peg.2902 and peg.2926 and peg.1174 and peg.1362 and peg.3259 and peg.3261 and peg.2842 and peg.2918 and peg.2917 and peg.2075 and peg.2953 and peg.3360 and peg.2921 and peg.2890 and peg.1795 and peg.2911 and peg.2916 and peg.1748 and peg.2908 and peg.1420 and peg.1441 and peg.1482 and peg.1750 and peg.1194 and peg.2920 and peg.2927 and peg.1387 and peg.1361 and peg.1549 and peg.3267 and peg.3545 and peg.1783 and peg.2928 and peg.2903 and peg.3536 and peg.2899 and peg.1900 and peg.1466) or (peg.3422 and peg.2910 and peg.2909 and peg.2925 and peg.2915 and peg.3530 and peg.2912 and peg.2924 and peg.2923 and peg.2825 and peg.1918 and peg.1493 and peg.2385 and peg.1032 and peg.1468 and peg.2952 and peg.1636 and peg.1629 and peg.2919 and peg.1375 and peg.2901 and peg.1031 and peg.1551 and peg.1749 and peg.3412 and peg.2907 and peg.1829 and peg.1440 and peg.3194 and peg.2922 and peg.2889 and peg.3544 and peg.1821 and peg.1780 and peg.3063 and peg.2902 and peg.2926 and peg.1174 and peg.1362 and peg.3259 and peg.3261 and peg.2842 and peg.2918 and peg.2917 and peg.2075 and peg.2953 and peg.3360 and peg.2921 and peg.2890 and peg.1795 and peg.2911 and peg.2916 and peg.1748 and peg.2908 and peg.1420 and peg.1441 and peg.1482 and peg.1750 and peg.1194 and peg.2920 and peg.2927 and peg.1387 and peg.1361 and peg.1549 and peg.3267 and peg.3545 and peg.1783 and peg.2928 and peg.2903 and peg.3536 and peg.2899 and peg.1900 and peg.1466) or (peg.3422 and peg.2910 and peg.2909 and peg.2925 and peg.2915 and peg.3530 and peg.2913 and peg.2924 and peg.2923 and peg.2825 and peg.1918 and peg.1493 and peg.2385 and peg.1032 and peg.1468 and peg.2952 and peg.1636 and peg.1629 and peg.2919 and peg.1375 and peg.2901 and peg.1031 and peg.1551 and peg.1749 and peg.3412 and peg.2907 and peg.1829 and peg.1440 and peg.3194 and peg.2922 and peg.2889 and peg.3544 and peg.1821 and peg.1780 and peg.3063 and peg.2902 and peg.2926 and peg.1174 and peg.1362 and peg.3259 and peg.3261 and peg.2842 and peg.2918 and peg.2917 and peg.2075 and peg.2953 and peg.3360 and peg.2921 and peg.2890 and peg.1795 and peg.2911 and peg.2916 and peg.1748 and peg.2908 and peg.1420 and peg.1441 and peg.1482 and peg.1750 and peg.1194 and peg.2920 and peg.2927 and peg.1387 and peg.1361 and peg.1549 and peg.3267 and peg.3545 and peg.1783 and peg.2928 and peg.2903 and peg.3536 and peg.2899 and peg.1900 and peg.1466) or (peg.3422 and peg.2910 and peg.2909 and peg.2925 and peg.2915 and peg.3530 and peg.2912 and peg.2924 and peg.2923 and peg.2825 and peg.1918 and peg.1494 and peg.2385 and peg.1032 and peg.1468 and peg.2952 and peg.1636 and peg.1629 and peg.2919 and peg.1375 and peg.2901 and peg.1031 and peg.1551 and peg.1749 and peg.3412 and peg.2907 and peg.1829 and peg.1440 and peg.3194 and peg.2922 and peg.2889 and peg.3544 and peg.1821 and peg.1780 and peg.3063 and peg.2902 and peg.2926 and peg.1174 and peg.1362 and peg.3259 and peg.3261 and peg.2842 and peg.2918 and peg.2917 and peg.2075 and peg.2953 and peg.3360 and peg.2921 and peg.2890 and peg.1795 and peg.2911 and peg.2916 and peg.1748 and peg.2908 and peg.1420 and peg.1441 and peg.1482 and peg.1750 and peg.1194 and peg.2920 and peg.2927 and peg.1387 and peg.1361 and peg.1549 and peg.3267 and peg.3545 and peg.1783 and peg.2928 and peg.2903 and peg.3536 and peg.2899 and peg.1900 and peg.1466) or (peg.3422 and peg.2910 and peg.2909 and peg.2925 and peg.2915 and peg.3530 and peg.2913 and peg.2924 and peg.2923 and peg.2825 and peg.1918 and peg.1494 and peg.2385 and peg.1032 and peg.1468 and peg.2952 and peg.1636 and peg.1629 and peg.2919 and peg.1375 and peg.2901 and peg.1031 and peg.1551 and peg.1749 and peg.3412 and peg.2907 and peg.1829 and peg.1440 and peg.3194 and peg.2922 and peg.2889 and peg.3544 and peg.1821 and peg.1780 and peg.3063 and peg.2902 and peg.2926 and peg.1174 and peg.1362 and peg.3259 and peg.3261 and peg.2842 and peg.2918 and peg.2917 and peg.2075 and peg.2953 and peg.3360 and peg.2921 and peg.2890 and peg.1795 and peg.2911 and peg.2916 and peg.1748 and peg.2908 and peg.1420 and peg.1441 and peg.1482 and peg.1750 and peg.1194 and peg.2920 and peg.2927 and peg.1387 and peg.1361 and peg.1549 and peg.3267 and peg.3545 and peg.1783 and peg.2928 and peg.2903 and peg.3536 and peg.2899 and peg.1900 and peg.1466) or (peg.3422 and peg.2910 and peg.2909 and peg.2925 and peg.2915 and peg.3530 and peg.2912 and peg.2924 and peg.2923 and peg.2825 and peg.1918 and peg.1493 and peg.2384 and peg.1032 and peg.1468 and peg.2952 and peg.1636 and peg.1629 and peg.2919 and peg.1375 and peg.2901 and peg.1031 and peg.1551 and peg.1749 and peg.3412 and peg.2907 and peg.1829 and peg.1440 and peg.3194 and peg.2922 and peg.2889 and peg.3544 and peg.1821 and peg.1780 and peg.3063 and peg.2902 and peg.2926 and peg.1174 and peg.1362 and peg.3259 and peg.3261 and peg.2842 and peg.2918 and peg.2917 and peg.2075 and peg.2953 and peg.3360 and peg.2921 and peg.2890 and peg.1795 and peg.2911 and peg.2916 and peg.1748 and peg.2908 and peg.1420 and peg.1441 and peg.1482 and peg.1750 and peg.1194 and peg.2920 and peg.2927 and peg.1387 and peg.1361 and peg.1549 and peg.3267 and peg.3545 and peg.1783 and peg.2928 and peg.2903 and peg.3536 and peg.2899 and peg.1900 and peg.1466) or (peg.3422 and peg.2910 and peg.2909 and peg.2925 and peg.2915 and peg.3530 and peg.2913 and peg.2924 and peg.2923 and peg.2825 and peg.1918 and peg.1493 and peg.2384 and peg.1032 and peg.1468 and peg.2952 and peg.1636 and peg.1629 and peg.2919 and peg.1375 and peg.2901 and peg.1031 and peg.1551 and peg.1749 and peg.3412 and peg.2907 and peg.1829 and peg.1440 and peg.3194 and peg.2922 and peg.2889 and peg.3544 and peg.1821 and peg.1780 and peg.3063 and peg.2902 and peg.2926 and peg.1174 and peg.1362 and